Anaplerotic Reactions in an organism or community that the file does not name
Subsystem of P1_D10 (Mvgnu/glyclact), a genome-scale metabolic model of an organism or community that the file does not name. It holds 8 reactions and 10 genes.
The model file names no subsystems; reactions are grouped by the subsystem or pathway that their identifiers have in BiGG, VMH, KEGG or MetaCyc, so a group may be only a fragment of its pathway.

- Isocitrate => Glyoxylate + Succinate in the cytosol. Isocitrate lyase (EC 4.1.3.1), encoded by AAFPMBHG_04440.
- Acetyl-CoA + Glyoxylate + H2O => Coenzyme A + H+ + L-Malate in the cytosol. Malate synthase (EC 2.3.3.9), encoded by AAFPMBHG_04015.
- L-Malate + Nicotinamide adenine dinucleotide => CO2 + Nicotinamide adenine dinucleotide - reduced + Pyruvate in the cytosol. Malic enzyme (NAD) (EC 1.1.1.38, 1.1.1.39), encoded by AAFPMBHG_01032.
- L-Malate + Nicotinamide adenine dinucleotide phosphate => CO2 + Nicotinamide adenine dinucleotide phosphate - reduced + Pyruvate in the cytosol. Malic enzyme (NADP) (EC 1.1.1.40), encoded by AAFPMBHG_04769.
- H2O + Diphosphate => H+ + 2 Phosphate in the cytosol. Inorganic diphosphatase (EC 3.6.1.1), encoded by AAFPMBHG_01350 or AAFPMBHG_01609 or AAFPMBHG_01919 or AAFPMBHG_04458.
- H2O + Inorganic triphosphate => H+ + Phosphate + Diphosphate in the cytosol. Inorganic triphosphatase (EC 3.6.1.25), encoded by AAFPMBHG_01350 or AAFPMBHG_01919.
- CO2 + H2O + Phosphoenolpyruvate => H+ + Oxaloacetate + Phosphate in the cytosol. Phosphoenolpyruvate carboxylase (EC 4.1.1.31), encoded by AAFPMBHG_01951.
- ATP + Oxaloacetate => ADP + CO2 + Phosphoenolpyruvate in the cytosol. Phosphoenolpyruvate carboxykinase (EC 4.1.1.49), encoded by AAFPMBHG_00564.